AGORA2 Enterococcus faecalis B2207: Purine catabolism
Organism: Enterococcus faecalis B2207
12 reactions and 12 genes.

- 5-amino-1-(5-phospho-D-ribosyl)imidazole-4-carboxylate + H+ -> 5-amino-1-(5-phospho-D-ribosyl)imidazole + CO2 in the cytosol. 5aizc decarboxylase (EC 4.1.1.21), encoded by ((S9Q_RS12925 or S9Q_RS11340) and S9Q_RS11345) or (S9Q_RS12925 or S9Q_RS11340) or S9Q_RS11345.
- Adenosine + H2O + H+ -> Inosine + Ammonium in the cytosol. Adenosine Deaminase (EC 3.5.4.4), encoded by S9Q_RS04145.
- Inosine + phosphate <-> Hypoxanthine + alpha-D-Ribose 1-phosphate in the cytosol. Purine-Nucleoside Phosphorylase (Inosine) (EC 2.4.2.1, 2.4.2.15), encoded by S9Q_RS04200 or S9Q_RS04205.
- Deoxyinosine + phosphate <-> 2-Deoxy-D-ribose 1-phosphate + Hypoxanthine in the cytosol. Purine-Nucleoside Phosphorylase (Deoxyinosine) (EC 2.4.2.1, 2.4.2.4), encoded by S9Q_RS04200 or S9Q_RS04205.
- 2-deoxyadenosine + phosphate <-> 2-Deoxy-D-ribose 1-phosphate + Adenine in the cytosol. Purine-Nucleoside Phosphorylase (Deoxyadenosine) (EC 2.4.2.1), encoded by S9Q_RS04200 or S9Q_RS04205.
- Deoxyguanosine + phosphate <-> 2-Deoxy-D-ribose 1-phosphate + Guanine in the cytosol. Purine-Nucleoside Phosphorylase (Deoxyguanosine) (EC 2.4.2.1, 2.4.2.4), encoded by S9Q_RS04205 or S9Q_RS04200.
- Guanosine + phosphate <-> Guanine + alpha-D-Ribose 1-phosphate in the cytosol. Purine-Nucleoside Phosphorylase (Guanosine) (EC 2.4.2.1, 2.4.2.15), encoded by S9Q_RS04205 or S9Q_RS04200.
- Adenosine + H2O -> Adenine + D-ribose in the cytosol. adenosine hydrolase (EC 3.2.2.8), encoded by S9Q_RS11770.
- Allantoin + H2O -> allantoate + H+ in the cytosol. allantoinase (EC 3.5.2.5), encoded by S9Q_RS15930.
- H2O + IMP -> Inosine + phosphate in the cytosol. 5-Nucleotidase (IMP) (EC 3.1.3.5, 3.1.3.99), encoded by S9Q_RS03860.
- 5-Phospho-alpha-D-ribose 1-diphosphate + Xanthine -> Diphosphate + Xanthosine 5-phosphate in the cytosol. xanthine phosphoribosyltransferase (EC 2.4.2.22, 2.4.2.8), encoded by S9Q_RS04560 or S9Q_RS12940.
- H2O + NAD+ + Xanthine -> H+ + NADH + Urate in the cytosol. Xanthine:NAD+ Oxidoreductase (EC 1.17.1.4), encoded by unknown gene and S9Q_RS13715 and S9Q_RS13715.